Lactobacillus apis strain LMG 26964 (Tjmoutinho/Lactobacillus): Peptidoglycan biosynthesis
Organism: Lactobacillus apis
7 reactions and 4 genes.
The model file names no subsystems; reactions are grouped by the subsystem or pathway that their identifiers have in BiGG, VMH, KEGG or MetaCyc, so a group may be only a fragment of its pathway.

- ATP + L-Lysine + UDP-N-acetylmuramoyl-L-alanyl-D-glutamate <-> ADP + Phosphate + H+ + UDP-N-acetylmuramoyl-L-alanyl-D-glutamyl-L-lysine in the cytosol. UDP-N-acetylmuramoyl-L-alanyl-D-glutamate:L-lysine gamma-ligase (ADP-forming) (EC 6.3.2.7), encoded by 303541_._6_._peg_._668.
- H2O + Bactoprenyl diphosphate -> Phosphate + 2 H+ + Undecaprenylphosphate in the cytosol. Undecaprenyl-diphosphate phosphohydrolase (EC 3.6.1.27), no gene assigned.
- Undecaprenylphosphate + UDPMurAc(oyl-L-Ala-D-gamma-Glu-L-Lys-D-Ala-D-Ala) <-> UMP + MurAc(oyl-L-Ala-D-gamma-Glu-L-Lys-D-Ala-D-Ala)-diphospho- undecaprenol in the cytosol. UDPMurAc(oyl-L-Ala-D-gamma-Glu-L-Lys-D-Ala-D-Ala):undecaprenyl-phosphate phospho-N-acetylmuramoyl-pentapeptide-transferase (EC 2.7.8.13), encoded by 303541_._6_._peg_._320.
- Undecaprenylphosphate + UDP-N-acetylmuramoyl-L-alanyl-D-glutamyl-6-carboxy-L-lysyl-D-alanyl- D-alanine <-> UMP + Undecaprenyl-diphospho-N-acetylmuramoyl-L-alanyl-D-glutamyl-meso-2-6-diaminopimeloyl-D-alanyl-D-alanine in the cytosol. UDP-N-acetylmuramoyl-L-alanyl-gamma-D-glutamyl-meso-2,6-diaminopimeloyl-D-alanyl-D-alanine:undecaprenyl-phosphate phospho-N-acetylmuramoyl-pentapeptide-transferase (EC 2.7.8.13), encoded by 303541_._6_._peg_._320.
- UDP-N-acetylglucosamine + Undecaprenyl-diphospho-N-acetylmuramoyl-L-alanyl-D-glutamyl-meso-2-6-diaminopimeloyl-D-alanyl-D-alanine <-> UDP + Undecaprenyl-diphospho-N-acetylmuramoyl--N-acetylglucosamine-L-ala-D-glu-meso-2-6-diaminopimeloyl-D-ala-D-ala in the cytosol. UDP-N-acetyl-D-glucosamine:undecaprenyl-diphospho-N-acetylmuramoyl-L-alanyl-gamma-D-glutamyl-meso-2,6-diaminopimeloyl-D-alanyl-D-alanine 4-beta-N-acetylglucosaminlytransferase (EC 2.4.1.227), encoded by 303541_._6_._peg_._322.
- UDP-N-acetylglucosamine + MurAc(oyl-L-Ala-D-gamma-Glu-L-Lys-D-Ala-D-Ala)-diphospho- undecaprenol <-> UDP + Undecaprenyl-diphospho-N-acetylmuramoyl-(N-acetylglucosamine)-L-alanyl-gamma-D-glutamyl-L-lysyl-D-alanyl-D-alanine in the cytosol. UDP-N-acetyl-D-glucosamine:N-acetyl-alpha-D-muramyl(oyl-L-Ala-gamma-D-Glu-L-Lys-D-Ala-D-Ala)-diphosphoundecaprenol 4-beta-N-acetylglucosaminlytransferase (EC 2.4.1.227), encoded by 303541_._6_._peg_._322.
- ATP + NH3 + Undecaprenyl-diphospho-N-acetylmuramoyl-(N-acetylglucosamine)-L-alanyl-gamma-D-glutamyl-L-lysyl-D-alanyl-D-alanine -> ADP + Phosphate + H+ + Undecaprenyl-diphospho-N-acetylmuramoyl-(N-acetylglucosamine)-L-alanyl-D-isoglutaminyl-L-lysyl-D-alanyl-D-alanine in the cytosol. Undecaprenyl-diphospho-N-acetylmuramoyl-(N-acetylglucosamine)-L-alanyl-gamma-D-glutamyl-L-lysyl-D-alanyl-D-alanine:ammonia ligase (ADP-forming) (EC 6.3.5.-), encoded by 303541_._6_._peg_._662.

Genes: 303541_._6_._peg_._322, 303541_._6_._peg_._320, 303541_._6_._peg_._668, 303541_._6_._peg_._662